Coproplasma_avistercoris_corn_gapFilled_adapted (ParkinsonLab/Chicken_microbiome): phenylethylamine degradation I
Organism: an organism or community that the file does not name
18 reactions and 1 gene.

1. Tryptamine:oxygen oxidoreductase(deaminating)(flavin-containing) (rxn01564_c0), EC 1.4.3.21, 1.4.3.4, 1.4.3.9
   H2O + O2 + Tryptamine => H2O2 + NH3 + Indoleacetaldehyde  (cytosol)
   Genes: k141_742_15017_16090

2. Tyramine:oxygen oxidoreductase(deaminating)(flavin-containing) (rxn01715_c0), EC 1.4.3.21, 1.4.3.4, 1.4.3.9
   H2O + O2 + Tyramine => H2O2 + NH3 + 4-Hydroxyphenylacetaldehyde  (cytosol)
   Genes: k141_742_15017_16090

3. Aminoacetone:oxygen oxidoreductase(deaminating)(flavin-containing) (rxn01833_c0), EC 1.4.3.21, 1.4.3.4, 1.4.3.9
   H2O + O2 + Aminoacetone => H2O2 + NH3 + 2-Oxopropanal  (cytosol)
   Genes: k141_742_15017_16090

4. 4-[(1R)-2-Amino-1-hydroxyethyl]-1,2-benzenediol:oxygen oxidoreductase(deaminating)(flavin-containing) (rxn01836_c0), EC 1.4.3.21, 1.4.3.4, 1.4.3.9
   H2O + O2 + Arterenol => H2O2 + NH3 + 3,4-Dihydroxymandelaldehyde  (cytosol)
   Genes: k141_742_15017_16090

5. Phenethylamine:oxygen oxidoreductase (deaminating) (rxn01903_c0), EC 1.4.3.21, 1.4.3.4, 1.4.3.9
   H2O + O2 + Phenethylamine => H2O2 + NH3 + alpha-Tolualdehyde  (cytosol)
   Genes: k141_742_15017_16090

6. 5-Hydroxytryptamine:oxygen oxidoreductase(deaminating)(flavin-containing) (rxn02081_c0), EC 1.4.3.21, 1.4.3.4, 1.4.3.9
   H2O + O2 + Serotonin => H2O2 + NH3 + 5-Hydroxyindoleacetaldehyde  (cytosol)
   Genes: k141_742_15017_16090

7. 4-[(1R)-1-Hydroxy-2-(methylamino)ethyl]-1,2-benzenediol:oxygen oxidoreductase(deaminating)(flavin-containing) (rxn02087_c0), EC 1.4.3.21, 1.4.3.4, 1.4.3.9
   H2O + O2 + L-Adrenaline => H2O2 + 3,4-Dihydroxymandelaldehyde + Methanamine  (cytosol)
   Genes: k141_742_15017_16090

8. N-Acetylputrescine:oxygen oxidoreductase(deaminating)(flavin-containing) (rxn02826_c0), EC 1.4.3.21, 1.4.3.4, 1.4.3.9
   H2O + O2 + N-Acetylputrescine => H2O2 + NH3 + N4-Acetylaminobutanal  (cytosol)
   Genes: k141_742_15017_16090

9. 4-(2-Aminoethyl)-1,2-benzenediol:oxygen oxidoreductase(deaminating)(flavin-containing) (rxn02993_c0), EC 1.4.3.21, 1.4.3.4, 1.4.3.9
   H2O + O2 + Dopamine => H2O2 + NH3 + Protocatechuatealdehyde  (cytosol)
   Genes: k141_742_15017_16090

10. N-Methylhistamine:oxygen oxidoreductase (deaminating) (copper-containing) (rxn03195_c0), EC 1.4.3.21, 1.4.3.4, 1.4.3.9
   H2O + O2 + 3-Methylhistamine => H2O2 + NH3 + Methylimidazoleacetaldehyde  (cytosol)
   Genes: k141_742_15017_16090

11. 3-Methoxytyramine:oxygen oxidoreductase (deaminating) (copper-containing) (rxn03342_c0), EC 1.4.3.21, 1.4.3.4, 1.4.3.9
   H2O + O2 + 3-Methoxytyramine => H2O2 + NH3 + 3-Methoxy-4-hydroxyphenylacetaldehyde  (cytosol)
   Genes: k141_742_15017_16090

12. L-Normetanephrine:oxygen oxidoreductase (deaminating) (copper-containing) (rxn03345_c0), EC 1.4.3.21, 1.4.3.4, 1.4.3.9
   H2O + O2 + L-Normetanephrine => H2O2 + NH3 + 3-Methoxy-4-hydroxyphenylglycolaldehyde  (cytosol)
   Genes: k141_742_15017_16090

13. L-Metanephrine:oxygen oxidoreductase (deaminating) (flavin-containing) (rxn03346_c0), EC 1.4.3.21, 1.4.3.4, 1.4.3.9
   H2O + O2 + L-Metanephrine => H2O2 + Methanamine + 3-Methoxy-4-hydroxyphenylglycolaldehyde  (cytosol)
   Genes: k141_742_15017_16090

14. 3-Hydroxykynurenamine:oxygen oxidoreductase(deaminating)(flavin-containing) (rxn03358_c0), EC 1.4.3.21, 1.4.3.4, 1.4.3.9
   O2 + 3-Hydroxykynurenamine => H2O2 + NH3 + Quinoline-4,8-diol  (cytosol)
   Genes: k141_742_15017_16090

15. 5-Hydroxykynurenamine:oxygen oxidoreductase(deaminating)(flavin-containing) (rxn03359_c0), EC 1.4.3.21, 1.4.3.4, 1.4.3.9
   O2 + 5-Hydroxykynurenamine => H2O2 + NH3 + Quinoline-4,6-diol  (cytosol)
   Genes: k141_742_15017_16090

16. didemethylcitalopram:oxygen oxidoreductase(deaminating)(flavin-containing) (rxn11875_c0), EC 1.4.3.21, 1.4.3.4, 1.4.3.9
   H2O + O2 + Didemethylcitalopram => H2O2 + NH3 + Citalopram aldehyde  (cytosol)
   Genes: k141_742_15017_16090

17. Citalopram:oxygen oxidoreductase(deaminating)(flavin-containing) (rxn12038_c0), EC 1.4.3.21, 1.4.3.4, 1.4.3.9
   H2O + O2 + Citalopram => H2O2 + Citalopram aldehyde + (CH3)2NH  (cytosol)
   Genes: k141_742_15017_16090

18. Demethylcitalopram:oxygen oxidoreductase(deaminating)(flavin-containing) (rxn12039_c0), EC 1.4.3.21, 1.4.3.4, 1.4.3.9
   H2O + O2 + Demethylcitalopram => H2O2 + Methanamine + Citalopram aldehyde  (cytosol)
   Genes: k141_742_15017_16090